# Cysteine and methionine metabolism - Acidovorax sp. 1608163
KEGG pathway acio00270
Organism: Acidovorax sp. 1608163 (Prokaryotes > Bacteria > Betaproteobacteria > Acidovorax)
Genes are placed on KEGG's reference pathway by orthology. The organism may not use every step.
Class: Metabolism > Amino acid metabolism

Cysteine and methionine are sulfur-containing amino acids. Cysteine is synthesized from serine through different pathways in different organism groups. In bacteria and plants, cysteine is converted from serine (via acetylserine) by transfer of hydrogen sulfide. In animals, methionine-derived homocysteine is used as sulfur source and its condensation product with serine (cystathionine) is converted to cysteine. Cysteine is metabolized to pyruvate in multiple routes. Methionine is an essential amino acid, which animals cannot synthesize. In bacteria and plants, methionine is synthesized from aspartate. S-Adenosylmethionine (SAM), synthesized from methionine and ATP, is a methyl group donor in many important transfer reactions including DNA methylation for regulation of gene expression. SAM may also be used to regenerate methionine in the methionine salvage pathway.

Cysteine biosynthesis, serine => cysteine (module M00021, complete in this genome)
1. L-Serine <=> O-Acetyl-L-serine. L-Serine + Acetyl-CoA <=> O-Acetyl-L-serine + CoA (R00586, EC 2.3.1.30). Catalysed by serine O-acetyltransferase: EAG14_04180, cysE (EAG14_12935).
2. O-Acetyl-L-serine + Hydrogen sulfide => L-Cysteine. O-Acetyl-L-serine + Hydrogen sulfide <=> L-Cysteine + Acetate (R00897, EC 2.5.1.47). Catalysed by cysteine synthase: cysK (EAG14_18330), EAG14_05060.

Methionine biosynthesis, aspartate => homoserine => methionine (module M00017, partly present)
1. L-Aspartate => 4-Phospho-L-aspartate. ATP + L-Aspartate <=> ADP + 4-Phospho-L-aspartate (R00480, EC 2.7.2.4). Catalysed by aspartate kinase: EAG14_10630.
2. 4-Phospho-L-aspartate => L-Aspartate 4-semialdehyde. L-Aspartate 4-semialdehyde + Orthophosphate + NADP+ <=> 4-Phospho-L-aspartate + NADPH + H+ (R02291, EC 1.2.1.11). Catalysed by aspartate-semialdehyde dehydrogenase: asd (EAG14_16480).
3. L-Aspartate 4-semialdehyde <=> L-Homoserine. L-Homoserine + NAD+ <=> L-Aspartate 4-semialdehyde + NADH + H+ (R01773, EC 1.1.1.3). Catalysed by homoserine dehydrogenase: EAG14_22070, EAG14_16370. Alternatively: L-Homoserine + NADP+ <=> L-Aspartate 4-semialdehyde + NADPH + H+ (R01775, EC 1.1.1.3). Catalysed by homoserine dehydrogenase: EAG14_22070, EAG14_16370.
4. L-Homoserine <=> O-Succinyl-L-homoserine. Succinyl-CoA + L-Homoserine <=> CoA + O-Succinyl-L-homoserine (R01777, EC 2.3.1.46). Catalysed by homoserine O-acetyltransferase/O-succinyltransferase: EAG14_14115, EAG14_00640.
5. O-Succinyl-L-homoserine => L-Cystathionine. Reaction R03260. No gene is listed for this step.
6. From the product of step 3: L-Homoserine => O-Phospho-L-homoserine. Reaction R01771. No gene is listed for this step.
7. O-Phospho-L-homoserine => L-Cystathionine. Reaction R13363. No gene is listed for this step.
8. L-Cystathionine => L-Homocysteine. L-Cystathionine + H2O <=> L-Homocysteine + Ammonia + Pyruvate (R01286, EC 4.4.1.13). Catalysed by cysteine-S-conjugate beta-lyase: EAG14_10970.
9. L-Homocysteine => L-Methionine. 5-Methyltetrahydrofolate + L-Homocysteine <=> Tetrahydrofolate + L-Methionine (R00946, EC 2.1.1.13). Catalysed by 5-methyltetrahydrofolate--homocysteine methyltransferase: EAG14_20975, EAG14_21110. Alternatively: 5-Methyltetrahydropteroyltri-L-glutamate + L-Homocysteine <=> Tetrahydropteroyltri-L-glutamate + L-Methionine (R04405, EC 2.1.1.14). Catalysed by 5-methyltetrahydropteroyltriglutamate--homocysteine methyltransferase: EAG14_09620.

Methionine degradation (module M00035, partly present)
1. L-Methionine => S-Adenosyl-L-methionine. Orthophosphate + Diphosphate + S-Adenosyl-L-methionine <=> ATP + L-Methionine + H2O (R00177, EC 2.5.1.6). Catalysed by S-adenosylmethionine synthetase: EAG14_17560.
2. S-Adenosyl-L-methionine => S-Adenosyl-L-homocysteine. S-Adenosyl-L-methionine + DNA cytosine <=> S-Adenosyl-L-homocysteine + 5-Methylcytosine in DNA (R04858, EC 2.1.1.37). Catalysed by DNA (cytosine-5)-methyltransferase 1: EAG14_14415.
3. S-Adenosyl-L-homocysteine => L-Homocysteine. S-Adenosyl-L-homocysteine + H2O <=> Adenosine + L-Homocysteine (R00192, EC 3.13.2.1). Catalysed by adenosylhomocysteinase: EAG14_03340.
4. L-Serine + L-Homocysteine => L-Cystathionine. Reaction R01290. No gene is listed for this step.

Further reactions
  S-Adenosyl-L-methionine => S-Adenosylmethioninamine. S-Adenosyl-L-methionine + H+ <=> S-Adenosylmethioninamine + CO2 (R00178, EC 4.1.1.50). Catalysed by S-adenosylmethionine decarboxylase: speD (EAG14_01295).
  S-Adenosylmethioninamine => 5'-Methylthioadenosine. S-Adenosylmethioninamine + Putrescine <=> 5'-Methylthioadenosine + Spermidine (R01920, EC 2.5.1.16). Catalysed by spermidine synthase: EAG14_00735.
  5'-Methylthioadenosine => 5-Methylthio-D-ribose. 5'-Methylthioadenosine + H2O <=> Adenine + 5-Methylthio-D-ribose (R01401, EC 3.2.2.9). Catalysed by adenosylhomocysteine nucleosidase: EAG14_01375, EAG14_09240.
  5'-Methylthioadenosine => S-Methyl-5-thio-D-ribose 1-phosphate. 5'-Methylthioadenosine + Orthophosphate <=> Adenine + S-Methyl-5-thio-D-ribose 1-phosphate (R01402, EC 2.4.2.28). Catalysed by purine-nucleoside/S-methyl-5'-thioadenosine phosphorylase / adenosine deaminase: EAG14_09940.
  4-Methylthio-2-oxobutanoic acid => L-Methionine. 4-Methylthio-2-oxobutanoic acid + L-Glutamate <=> L-Methionine + 2-Oxoglutarate (R07396, EC 2.6.1.57). Catalysed by aromatic-amino-acid transaminase: EAG14_10780.
  S-Adenosyl-L-homocysteine => S-Ribosyl-L-homocysteine. S-Adenosyl-L-homocysteine + H2O <=> S-Ribosyl-L-homocysteine + Adenine (R00194, EC 3.2.2.9). Catalysed by adenosylhomocysteine nucleosidase: EAG14_01375, EAG14_09240.
  Methanethiol => L-Methionine. O-Acetyl-L-homoserine + Methanethiol <=> L-Methionine + Acetate (R00651, EC 2.5.1.49). Catalysed by O-acetylhomoserine (thiol)-lyase: EAG14_08715, EAG14_05990.
  S-Adenosyl-L-methionine => N-Acyl-L-homoserine lactone + 5'-Methylthioadenosine. Acyl-[acyl-carrier protein] + S-Adenosyl-L-methionine <=> Acyl-carrier protein + 5'-Methylthioadenosine + N-Acyl-L-homoserine lactone (R08940, EC 2.3.1.184). Catalysed by acyl homoserine lactone synthase: EAG14_11470.
  L-Homocysteine => L-Methionine. S-Methyl-L-methionine + L-Homocysteine <=> 2 L-Methionine (R11063, EC 2.1.1.10). Catalysed by homocysteine S-methyltransferase: EAG14_21600.
  L-Homoserine => O-Acetyl-L-homoserine. Acetyl-CoA + L-Homoserine <=> CoA + O-Acetyl-L-homoserine (R01776, EC 2.3.1.31). Catalysed by homoserine O-acetyltransferase/O-succinyltransferase: EAG14_14115, EAG14_00640.
  O-Acetyl-L-homoserine => L-Homocysteine. O-Acetyl-L-homoserine + Hydrogen sulfide <=> L-Homocysteine + Acetate (R01287, EC 2.5.1.49). Catalysed by O-acetylhomoserine (thiol)-lyase: EAG14_08715, EAG14_05990.
  O-Acetyl-L-homoserine => L-Homocysteine. O-Acetyl-L-homoserine + Thiosulfate + Thioredoxin + H+ <=> L-Homocysteine + Sulfite + Thioredoxin disulfide + Acetate (R02026). Catalysed by O-acetylhomoserine (thiol)-lyase: EAG14_08715, EAG14_05990.
  2-Oxobutanoate <=> (S)-2-Aminobutanoate. (S)-2-Aminobutanoate + 2-Oxoglutarate <=> 2-Oxobutanoate + L-Glutamate (R10991, EC 2.6.1.42). Catalysed by branched-chain amino acid aminotransferase: EAG14_20580.
  (S)-2-Aminobutanoate => gamma-L-Glutamyl-L-2-aminobutyrate. ATP + L-Glutamate + (S)-2-Aminobutanoate <=> ADP + Orthophosphate + gamma-L-Glutamyl-L-2-aminobutyrate (R10993, EC 6.3.2.2). Catalysed by glutamate---cysteine ligase: gshA (EAG14_01605), EAG14_12180.
  gamma-L-Glutamyl-L-2-aminobutyrate => Ophthalmate. ATP + gamma-L-Glutamyl-L-2-aminobutyrate + Glycine <=> ADP + Orthophosphate + Ophthalmate (R10994, EC 6.3.2.3). Catalysed by glutathione synthase: EAG14_01620.
  L-Cysteine <=> Pyruvate. L-Cysteine + H2O <=> Hydrogen sulfide + Pyruvate + Ammonia (R00782, EC 4.4.1.13). Catalysed by cysteine-S-conjugate beta-lyase: EAG14_10970.
  3-Sulfino-L-alanine => 3-Sulfinylpyruvate. 3-Sulfino-L-alanine + 2-Oxoglutarate <=> 3-Sulfinylpyruvate + L-Glutamate (R02619, EC 2.6.1.1). Catalysed by aspartate aminotransferase: EAG14_16780.
  Mercaptopyruvate => 3-Mercaptolactate. 3-Mercaptolactate + NAD+ <=> Mercaptopyruvate + NADH + H+ (R03104, EC 1.1.1.27). Catalysed by L-lactate dehydrogenase: EAG14_20485.
  Mercaptopyruvate => Pyruvate. Mercaptopyruvate + Thioredoxin <=> Hydrogen sulfide + Pyruvate + Thioredoxin disulfide (R03105, EC 2.8.1.2). Catalysed by thiosulfate/3-mercaptopyruvate sulfurtransferase: EAG14_13285.
  L-Cysteine <=> Mercaptopyruvate. L-Cysteine + 2-Oxoglutarate <=> Mercaptopyruvate + Glutamate (R00896, EC 2.6.1.1). Catalysed by aspartate aminotransferase: EAG14_16780.
  L-Cysteate <=> 3-Sulfopyruvate. L-Cysteate + 2-Oxoglutarate <=> 3-Sulfopyruvate + L-Glutamate (R02433, EC 2.6.1.1). Catalysed by aspartate aminotransferase: EAG14_16780.
  L-Cystine => Thiocysteine. L-Cystine + H2O <=> Pyruvate + Ammonia + Thiocysteine (R02408, EC 4.4.1.13). Catalysed by cysteine-S-conjugate beta-lyase: EAG14_10970.
  L-Serine => Dehydroalanine. L-Serine <=> Dehydroalanine + H2O (R00590, EC 4.3.1.17). Catalysed by L-serine dehydratase: EAG14_07720.
  O-Phospho-L-serine <=> 3-Phosphonooxypyruvate. O-Phospho-L-serine + 2-Oxoglutarate <=> 3-Phosphonooxypyruvate + L-Glutamate (R04173, EC 2.6.1.52). Catalysed by phosphoserine aminotransferase: serC (EAG14_08180).
  3-Phosphonooxypyruvate <=> 3-Phospho-D-glycerate. 3-Phospho-D-glycerate + NAD+ <=> 3-Phosphonooxypyruvate + NADH + H+ (R01513, EC 1.1.1.95). Catalysed by D-3-phosphoglycerate dehydrogenase / 2-oxoglutarate reductase: EAG14_03530, EAG14_12905, EAG14_17145, EAG14_09430.
  O-Phospho-L-serine => L-Cysteine. O-Phospho-L-serine + Hydrogen sulfide <=> L-Cysteine + Orthophosphate (R07274, EC 2.5.1.47). Catalysed by cysteine synthase: cysK, EAG14_05060.
  1-Aminocyclopropane-1-carboxylate => 2-Oxobutanoate. 1-Aminocyclopropane-1-carboxylate + H2O <=> 2-Oxobutanoate + Ammonia (R00997, EC 3.5.99.7). Catalysed by 1-aminocyclopropane-1-carboxylate deaminase: EAG14_02295.
  O-Acetyl-L-serine => S-Sulfo-L-cysteine. O-Acetyl-L-serine + Thiosulfate <=> S-Sulfo-L-cysteine + Acetate (R03132, EC 2.5.1.144). Catalysed by S-sulfo-L-cysteine synthase (O-acetyl-L-serine-dependent): cysM (EAG14_06685).
  (2R)-3-Sulfolactate <=> 3-Sulfopyruvate. (2R)-3-Sulfolactate + NAD+ <=> 3-Sulfopyruvate + NADH + H+ (R07136, EC 1.1.1.37). Catalysed by malate dehydrogenase: EAG14_12270.

Compounds on the reference map, across all species
S-Adenosyl-L-methionine; S-Adenosyl-L-homocysteine; Pyruvate; L-Alanine; L-Aspartate; Glutathione; Sulfate; L-Serine; L-Methionine; Sulfite; L-Cysteine; 2-Oxobutanoate; L-Homocysteine; 5'-Methylthioadenosine; 3-Phospho-D-glycerate; L-Homoserine; Hydrogen sulfide; Methanethiol; L-Aspartate 4-semialdehyde; L-Cystine; L-Cysteate; 3-Sulfino-L-alanine; D-Cysteine; Mercaptopyruvate; O-Acetyl-L-serine; O-Phospho-L-serine; O-Acetyl-L-homoserine; O-Succinyl-L-homoserine; S-Adenosylmethioninamine; 4-Methylthio-2-oxobutanoic acid; 1-Aminocyclopropane-1-carboxylate; L-Homocystine; Thiocysteine; Dehydroalanine; L-Cystathionine; (S)-2-Aminobutanoate; L-Methionine S-oxide; 4-Phospho-L-aspartate; 5-Methylthio-D-ribose; N-Formylmethionine; 3-Phosphonooxypyruvate; S-Inosyl-L-homocysteine; S-Ribosyl-L-homocysteine; S-Methyl-5-thio-D-ribose 1-phosphate; S-Methyl-5-thio-D-ribulose 1-phosphate; Nicotianamine; Aminoacyl-L-methionine; S-Glutathionyl-L-cysteine; 3-Sulfinylpyruvate; 3-Sulfopyruvate; 3-Mercaptolactate; S-Sulfo-L-cysteine; Ethylene; 3-(Methylthio)propanoate; Sulfur dioxide; 1-Deoxy-D-xylulose 5-phosphate; HSO3-; (S)-3-Sulfolactate; (2R)-3-Sulfolactate; 1,2-Dihydroxy-5-(methylthio)pent-1-en-3-one; 2,3-Diketo-5-methylthiopentyl-1-phosphate; 2-Hydroxy-3-keto-5-methylthiopentenyl-1-phosphate; N-Acyl-L-homoserine lactone; 5'-S-Methyl-5'-thioinosine; gamma-L-Glutamyl-L-2-aminobutyrate; Ophthalmate; S-Methyl-1-thio-D-xylulose 5-phosphate

Modules complete in this genome
  Cysteine biosynthesis, serine => cysteine (M00021)

Related pathways
  Glycolysis / Gluconeogenesis; Alanine, aspartate and glutamate metabolism; Glycine, serine and threonine metabolism; Valine, leucine and isoleucine biosynthesis; Taurine and hypotaurine metabolism; Glutathione metabolism; Pyruvate metabolism; Propanoate metabolism; Pantothenate and CoA biosynthesis; Terpenoid backbone biosynthesis; Sulfur metabolism
